One subsystem of Path2Models BMID000000141508, a genome-scale metabolic model of Thermoanaerobacterium thermosaccharolyticum (strain ATCC 7956 / DSM 571 / NCIB 9385 / NCA 3814): 1 reaction and 1 gene.
The model assigns no subsystems; reactions are grouped by the KEGG pathway of their KEGG reaction, so a group may be only a fragment of its pathway. Arrows are two-way because the pipeline did not curate directions.

- H(+) + glycolate + Cl(-) <=> chloroacetate + H2O in the intracellular. Chloroacetic acid halidohydrolase (EC 3.8.1.10, 3.8.1.2, 3.8.1.3, 3.8.1.9), encoded by MetaCyc_GHGH_1208_MONOMER.

Subsystem: Chlorocyclohexane and chlorobenzene degradation